Pathway: Metabolic pathways - Pelodiscus sinensis (Chinese soft-shelled turtle) (part 5 of 13)
KEGG pathway pss01100
Organism: Pelodiscus sinensis (Chinese soft-shelled turtle) (Eukaryotes > Animals > Reptiles > Testudines)
Projected from a reference pathway through KEGG orthologs, so not all of it need apply to this organism.

[Glycosaminoglycan biosynthesis, chondroitin sulfate backbone (module M00058, complete in this genome)]
Step 3: (Gal)2 (GalNAc)1 (GlcA)2 (Xyl)1 (Ser)1 <=> (Gal)2 (GalNAc)2 (GlcA)2 (Xyl)1 (Ser)1. UDP-N-acetyl-D-galactosamine + G00159 <=> UDP + G00160 (R05932, EC 2.4.1.175). Catalysed by chondroitin polymerizing factor: CHPF; chondroitin sulfate synthase: CHSY3, CHSY1.

[Glycosaminoglycan biosynthesis, heparan sulfate backbone (module M00059, complete in this genome)]
Step 1: (Gal)2 (GlcA)1 (Xyl)1 (Ser)1 <=> (Gal)2 (GlcA)1 (GlcNAc)1 (Xyl)1 (Ser)1. UDP-N-acetyl-D-glucosamine + G00157 <=> UDP + G00162 (R05930, EC 2.4.1.223). Catalysed by alpha-1,4-N-acetylglucosaminyltransferase EXTL2: EXTL2 (102462903); alpha-1,4-N-acetylglucosaminyltransferase EXTL3: EXTL3 (102462577).
Step 2: (Gal)2 (GlcA)1 (GlcNAc)1 (Xyl)1 (Ser)1 <=> (Gal)2 (GlcA)2 (GlcNAc)1 (Xyl)1 (Ser)1. UDP-D-glucuronate + G00162 <=> UDP + G00163 (R05935, EC 2.4.1.225). Catalysed by glucuronyl/N-acetylglucosaminyl transferase EXT1: EXT1 (102444477); glucuronyl/N-acetylglucosaminyl transferase EXT2: EXT2 (102446763).
Step 3: (Gal)2 (GlcA)2 (GlcNAc)1 (Xyl)1 (Ser)1 <=> (Gal)2 (GlcA)2 (GlcNAc)2 (Xyl)1 (Ser)1. UDP-N-acetyl-D-glucosamine + G00163 <=> UDP + G00164 (R05936, EC 2.4.1.224). Catalysed by alpha-1,4-N-acetylglucosaminyltransferase EXTL3: EXTL3.

[Creatine pathway (module M00047, complete in this genome)]
Step 1: L-Arginine <=> Guanidinoacetate. L-Arginine + Glycine <=> L-Ornithine + Guanidinoacetate (R00565, EC 2.1.4.1). Catalysed by glycine amidinotransferase: GATM (102462002).
Step 2: Guanidinoacetate <=> Creatine. S-Adenosyl-L-methionine + Guanidinoacetate <=> S-Adenosyl-L-homocysteine + Creatine (R01883, EC 2.1.1.2). Catalysed by guanidinoacetate N-methyltransferase: GAMT (102458769).
Step 3: Creatine <=> Phosphocreatine. ATP + Creatine <=> ADP + Phosphocreatine (R01881, EC 2.7.3.2). Catalysed by creatine kinase: CKB (102457144), CKMT2 (102459236), 142825182.
Step 4: Phosphocreatine <=> Creatinine. Phosphocreatine <=> Creatinine + Orthophosphate (R07420). Non-enzymatic.

[Proline biosynthesis, glutamate => proline (module M00015, complete in this genome)]
Step 1: L-Glutamate <=> L-Glutamyl 5-phosphate. ATP + L-Glutamate <=> ADP + L-Glutamyl 5-phosphate (R00239, EC 2.7.2.11). Catalysed by delta-1-pyrroline-5-carboxylate synthetase: ALDH18A1 (102455081).
Step 2: L-Glutamyl 5-phosphate <=> L-Glutamate 5-semialdehyde. L-Glutamate 5-semialdehyde + Orthophosphate + NADP+ <=> L-Glutamyl 5-phosphate + NADPH + H+ (R03313, EC 1.2.1.41). Catalysed by delta-1-pyrroline-5-carboxylate synthetase: ALDH18A1.
Step 3: L-Glutamate 5-semialdehyde <=> (S)-1-Pyrroline-5-carboxylate. L-Glutamate 5-semialdehyde <=> (S)-1-Pyrroline-5-carboxylate + H2O (R03314). Non-enzymatic.
Step 4: (S)-1-Pyrroline-5-carboxylate <=> L-Proline. Reaction R01251 (PYCR1, PYCR3), as in step 3 of module M00972.

[Acylglycerol degradation (module M00098, complete in this genome)]
Step 1: Triacylglycerol <=> 1,2-Diacyl-sn-glycerol. Triacylglycerol + H2O <=> 1,2-Diacyl-sn-glycerol + Fatty acid (R02250, EC 3.1.1.3). Catalysed by bile salt-stimulated lipase: CEL (102456924); pancreatic lipase-related protein 1: PNLIP (102453980); pancreatic lipase-related protein 3: 102454456; patatin-like phospholipase domain-containing protein 2: 102443833, PNPLA2 (102450379); hepatic triacylglycerol lipase: LIPC (102445694); endothelial lipase: LIPG (102455366).
Step 2: 1,2-Diacyl-sn-glycerol <=> 1-Acylglycerol. 1,2-Diacyl-sn-glycerol + H2O <=> 1-Acylglycerol + Fatty acid (R02687, EC 3.1.1.3). Catalysed by bile salt-stimulated lipase: CEL; pancreatic lipase-related protein 1: PNLIP; pancreatic lipase-related protein 3: 102454456; patatin-like phospholipase domain-containing protein 2: 102443833, PNPLA2; hepatic triacylglycerol lipase: LIPC; endothelial lipase: LIPG.
Step 3: 1-Acylglycerol <=> Glycerol. 1-Acylglycerol + H2O <=> Glycerol + Fatty acid (R01351, EC 3.1.1.23). Catalysed by acylglycerol lipase: MGLL (102457690); abhydrolase domain-containing protein 16A: ABHD16A (102446041).

[Propanoyl-CoA metabolism, propanoyl-CoA => succinyl-CoA (module M00741, complete in this genome)]
Step 1: Propanoyl-CoA <=> (S)-Methylmalonyl-CoA. ATP + Propanoyl-CoA + HCO3- <=> ADP + Orthophosphate + (S)-Methylmalonyl-CoA (R01859, EC 6.4.1.3). Catalysed by propionyl-CoA carboxylase alpha subunit: PCCA (102453505); propionyl-CoA carboxylase beta subunit: PCCB (102450414).
Step 2: (S)-Methylmalonyl-CoA <=> (R)-Methylmalonyl-CoA. (R)-Methylmalonyl-CoA <=> (S)-Methylmalonyl-CoA (R02765, EC 5.1.99.1). Catalysed by methylmalonyl-CoA/ethylmalonyl-CoA epimerase: MCEE (102446656).
Step 3: (R)-Methylmalonyl-CoA <=> Succinyl-CoA (R00833, EC 5.4.99.2). Catalysed by methylmalonyl-CoA mutase: MMUT (102455226).

[Betaine biosynthesis, choline => betaine (module M00555, complete in this genome)]
Step 1: Choline <=> Betaine aldehyde. Choline + Acceptor <=> Betaine aldehyde + Reduced acceptor (R01025, EC 1.1.99.1). Catalysed by choline dehydrogenase: CHDH (102447520).
Step 2: Betaine aldehyde <=> Betaine. Betaine aldehyde + NAD+ + H2O <=> Betaine + NADH + 2 H+ (R02565, EC 1.2.1.8). Catalysed by aldehyde dehydrogenase family 7 member A1: ALDH7A1. Alternatively: Betaine aldehyde + NADP+ + H2O <=> Betaine + NADPH + 2 H+ (R02566, EC 1.2.1.8). Catalysed by aldehyde dehydrogenase family 7 member A1: ALDH7A1.

[Glycosphingolipid biosynthesis, ganglio series, LacCer => GT3 (module M00069, complete in this genome)]
Step 1: Lactosylceramide <=> GM3. CMP-N-acetylneuraminate + Lactosylceramide <=> CMP + GM3 (R05937, EC 2.4.3.9). Catalysed by lactosylceramide alpha-2,3-sialyltransferase (sialyltransferase 9): ST3GAL5 (102453544).
Step 2: GM3 <=> GD3. CMP-N-acetylneuraminate + GM3 <=> CMP + GD3 (R05940, EC 2.4.3.8). Catalysed by alpha-N-acetylneuraminate alpha-2,8-sialyltransferase (sialyltransferase 8A): ST8SIA1 (102462829).
Step 3: GD3 <=> GT3. CMP-N-acetylneuraminate + GD3 <=> CMP + GT3 (R05947, EC 2.4.3.8). Catalysed by alpha-N-acetyl-neuraminate alpha-2,8-sialyltransferase (sialyltransferase 8E): ST8SIA5 (102461276); alpha-N-acetylneuraminate alpha-2,8-sialyltransferase (sialyltransferase 8A): ST8SIA1.

[Phosphatidylcholine (PC) biosynthesis, choline => PC (module M00090, complete in this genome)]
Step 1: Choline <=> Choline phosphate. ATP + Choline <=> ADP + Choline phosphate (R01021, EC 2.7.1.32). Catalysed by choline/ethanolamine kinase: CHKA (102456389), CHKB (142825014).
Step 2: Choline phosphate <=> CDP-choline. CTP + Choline phosphate <=> Diphosphate + CDP-choline (R01890, EC 2.7.7.15). Catalysed by choline-phosphate cytidylyltransferase: PCYT1B (102456994), PCYT1A (102460871).
Step 3: CDP-choline <=> Phosphatidylcholine. CDP-choline + 1,2-Diacyl-sn-glycerol <=> CMP + Phosphatidylcholine (R01321, EC 2.7.8.2). Catalysed by diacylglycerol cholinephosphotransferase: CHPT1 (102458739); choline/ethanolamine phosphotransferase: CEPT1 (102461379).

[Phosphatidylcholine (PC) biosynthesis, PE => PC (module M00091, complete in this genome)]
Step 1: Phosphatidylethanolamine <=> Phosphatidyl-N-methylethanolamine. S-Adenosyl-L-methionine + Phosphatidylethanolamine <=> S-Adenosyl-L-homocysteine + Phosphatidyl-N-methylethanolamine (R02056, EC 2.1.1.17). Catalysed by phosphatidylethanolamine/phosphatidyl-N-methylethanolamine N-methyltransferase: PEMT (102447762).
Step 2: Phosphatidyl-N-methylethanolamine <=> Phosphatidyl-N-dimethylethanolamine. S-Adenosyl-L-methionine + Phosphatidyl-N-methylethanolamine <=> S-Adenosyl-L-homocysteine + Phosphatidyl-N-dimethylethanolamine (R03424, EC 2.1.1.71). Catalysed by phosphatidylethanolamine/phosphatidyl-N-methylethanolamine N-methyltransferase: PEMT.
Step 3: Phosphatidyl-N-dimethylethanolamine <=> Phosphatidylcholine. S-Adenosyl-L-methionine + Phosphatidyl-N-dimethylethanolamine <=> S-Adenosyl-L-homocysteine + Phosphatidylcholine (R01320, EC 2.1.1.71). Catalysed by phosphatidylethanolamine/phosphatidyl-N-methylethanolamine N-methyltransferase: PEMT.

[Phosphatidylethanolamine (PE) biosynthesis, ethanolamine => PE (module M00092, complete in this genome)]
Step 1: Ethanolamine <=> Ethanolamine phosphate. ATP + Ethanolamine <=> ADP + Ethanolamine phosphate (R01468, EC 2.7.1.82). Catalysed by ethanolamine kinase: ETNK2 (102443441), ETNK1 (102456037); choline/ethanolamine kinase: CHKA, CHKB.
Step 2: Ethanolamine phosphate <=> CDP-ethanolamine. CTP + Ethanolamine phosphate <=> Diphosphate + CDP-ethanolamine (R02038, EC 2.7.7.14). Catalysed by ethanolamine-phosphate cytidylyltransferase: PCYT2 (102453493).
Step 3: CDP-ethanolamine <=> Phosphatidylethanolamine. CDP-ethanolamine + 1,2-Diacyl-sn-glycerol <=> CMP + Phosphatidylethanolamine (R02057, EC 2.7.8.1). Catalysed by ethanolaminephosphotransferase: SELENOI (102456863); choline/ethanolamine phosphotransferase: CEPT1.

[Glycogen biosynthesis, glucose-1P => glycogen/starch (module M00854, complete in this genome)]
Step 1: D-Glucose 1-phosphate <=> UDP-glucose. Reaction R00289 (UGP2), as in step 1 of module M00129.
Step 2: UDP-glucose <=> Amylose. UDP-glucose + Amylose <=> UDP + Amylose (R00292, EC 2.4.1.11). Catalysed by glycogen synthase: GYS2 (102449457), GYS1 (102462946); glycogenin: GYG2 (102455672), GYG1 (102456769).
Step 3: From the substrate of step 1: D-Glucose 1-phosphate <=> ADP-glucose. Reaction R00948. No gene is listed for this step.
Step 4: ADP-glucose <=> Amylose. Reaction R02421. No gene is listed for this step.
Step 5: Amylose <=> Starch (R02110, EC 2.4.1.18). Catalysed by 1,4-alpha-glucan branching enzyme: GBE1 (102462151).

[Betaine metabolism, animals, betaine => glycine (module M00974, complete in this genome)]
Step 1: Betaine <=> N,N-Dimethylglycine. Betaine + L-Homocysteine <=> N,N-Dimethylglycine + L-Methionine (R02821, EC 2.1.1.5). Catalysed by betaine-homocysteine S-methyltransferase: 102445649.
Step 2: N,N-Dimethylglycine <=> Sarcosine. N,N-Dimethylglycine + Tetrahydrofolate + Electron-transferring flavoprotein <=> Sarcosine + 5,10-Methylenetetrahydrofolate + Reduced electron-transferring flavoprotein (R01565, EC 1.5.8.4). Catalysed by dimethylglycine dehydrogenase: DMGDH (102445412).
Step 3: Sarcosine <=> Glycine. Sarcosine + Tetrahydrofolate + Electron-transferring flavoprotein <=> Glycine + 5,10-Methylenetetrahydrofolate + Reduced electron-transferring flavoprotein (R00611, EC 1.5.8.3). Catalysed by sarcosine dehydrogenase: SARDH (102455800).

[GDP-Man biosynthesis, Man => GDP-Man (module M01015, complete in this genome)]
Step 1: D-Mannose <=> D-Mannose 6-phosphate. ATP + D-Mannose <=> ADP + D-Mannose 6-phosphate (R01326, EC 2.7.1.1). Catalysed by hexokinase: 102447192, HK1, 102451581.
Step 2: D-Mannose 6-phosphate <=> D-Mannose 1-phosphate (R01818, EC 5.4.2.8). Catalysed by phosphomannomutase: PMM2 (102451266), PMM1 (102457454).
Step 3: D-Mannose 1-phosphate <=> GDP-mannose. GTP + D-Mannose 1-phosphate <=> Diphosphate + GDP-mannose (R00885, EC 2.7.7.13). Catalysed by mannose-1-phosphate guanylyltransferase: GMPPB (102443892).

[GABA biosynthesis, eukaryotes, putrescine => GABA (module M00135, complete in this genome)]
Step 1: Putrescine <=> N-Acetylputrescine. Reaction R01156. No gene is listed for this step.
Step 2: N-Acetylputrescine <=> N4-Acetylaminobutanal. N-Acetylputrescine + H2O + Oxygen <=> N4-Acetylaminobutanal + Ammonia + Hydrogen peroxide (R04025, EC 1.4.3.4). Catalysed by monoamine oxidase: MAOA (102448543), 102458176.
Step 3: N4-Acetylaminobutanal <=> 4-Acetamidobutanoate. N4-Acetylaminobutanal + NAD+ + H2O <=> 4-Acetamidobutanoate + NADH + H+ (R05050, EC 1.2.1.3). Catalysed by aldehyde dehydrogenase (NAD+): ALDH2 (102444584), ALDH3A2 (102458262); aldehyde dehydrogenase family 9 member A1: ALDH9A1 (102457679); aldehyde dehydrogenase family 7 member A1: ALDH7A1.
Step 4: 4-Acetamidobutanoate <=> 4-Aminobutanoate. Reaction R01987. No gene is listed for this step.

[Lactosylceramide biosynthesis (module M00066, complete in this genome)]
Step 1: N-Acylsphingosine <=> Glucosylceramide. UDP-glucose + N-Acylsphingosine <=> UDP + Glucosylceramide (R01497, EC 2.4.1.80). Catalysed by ceramide glucosyltransferase: UGCG (102451150).
Step 2: Glucosylceramide <=> Lactosylceramide. Glucosylceramide + UDP-alpha-D-galactose <=> Lactosylceramide + UDP (R03354, EC 2.4.1.274). Catalysed by beta-1,4-galactosyltransferase 6: B4GALT6 (102452701); beta-1,4-galactosyltransferase 5: B4GALT5 (102447941).

[Glutathione biosynthesis, glutamate => glutathione (module M00118, complete in this genome)]
Step 1: L-Glutamate <=> gamma-L-Glutamyl-L-cysteine. ATP + L-Glutamate + L-Cysteine <=> ADP + Orthophosphate + gamma-L-Glutamyl-L-cysteine (R00894, EC 6.3.2.2). Catalysed by glutamate---cysteine ligase catalytic subunit: GCLC (102462808); glutamate---cysteine ligase regulatory subunit: GCLM (102458882).
Step 2: gamma-L-Glutamyl-L-cysteine <=> Glutathione. ATP + gamma-L-Glutamyl-L-cysteine + Glycine <=> ADP + Orthophosphate + Glutathione (R00497, EC 6.3.2.3). Catalysed by glutathione synthase: GSS (102459539).

[Cholecalciferol biosynthesis (module M00103, complete in this genome)]
Step 1: 7-Dehydrocholesterol <=> Vitamin D3. 7-Dehydrocholesterol + hn <=> Vitamin D3 (R03311). Non-enzymatic.
Step 2: Vitamin D3 <=> Calcidiol. Calcidiol + [Oxidized NADPH---hemoprotein reductase] + H2O <=> Vitamin D3 + [Reduced NADPH---hemoprotein reductase] + Oxygen (R03611, EC 1.14.14.24). Catalysed by vitamin D 25-hydroxylase: CYP2R1 (102462921).
Step 3: Calcidiol <=> Calcitriol. Calcidiol + 2 Reduced adrenal ferredoxin + 2 H+ + Oxygen <=> Calcitriol + Oxidized adrenal ferredoxin + H2O (R03610, EC 1.14.15.18). Catalysed by calcidiol 1-monooxygenase (25-hydroxyvitamin D3 1alpha-hydroxylase): CYP27B1 (102443605).

[Sphingosine degradation (module M00100, complete in this genome)]
Step 1: Sphingosine <=> Sphingosine 1-phosphate. Sphingosine + ATP <=> Sphingosine 1-phosphate + ADP (R01926, EC 2.7.1.91). Catalysed by sphingosine kinase: SPHK1 (102454103), SPHK2 (142823784).
Step 2: Sphingosine 1-phosphate <=> Ethanolamine phosphate. Sphingosine 1-phosphate <=> Ethanolamine phosphate + Hexadecenal (R06516, EC 4.1.2.27). Catalysed by sphinganine-1-phosphate aldolase: SGPL1 (102456423).

[Glycosphingolipid biosynthesis, globo-series, LacCer => Gb4Cer (module M00068, complete in this genome)]
Step 1: Lactosylceramide <=> Globotriaosylceramide. UDP-D-galactose + Lactosylceramide <=> UDP + Globotriaosylceramide (R05960, EC 2.4.1.228). Catalysed by lactosylceramide 4-alpha-galactosyltransferase: A4GALT (102459009).
Step 2: Globotriaosylceramide <=> Globoside. UDP-N-acetyl-D-galactosamine + Globotriaosylceramide <=> UDP + Globoside (R05962, EC 2.4.1.79). Catalysed by galactosylgalactosylglucosylceramide beta-D-acetylgalactosaminyltransferase: B3GALNT1 (102454980).

[Glycosphingolipid biosynthesis, lacto-series, LacCer => Lc4Cer (module M00070, complete in this genome)]
Step 1: Lactosylceramide <=> Lc3Cer. UDP-N-acetyl-D-glucosamine + Lactosylceramide <=> UDP + Lc3Cer (R05971, EC 2.4.1.206). Catalysed by beta-1,3-N-acetylglucosaminyltransferase 5: B3GNT5 (102462329).
Step 2: Lc3Cer <=> Lc4Cer. UDP-D-galactose + Lc3Cer <=> UDP + Lc4Cer (R06006, EC 2.4.1.86). Catalysed by beta-1,3-galactosyltransferase 1: B3GALT1 (102459753); beta-1,3-galactosyltransferase 2: 102444287, B3GALT2 (102458854), 106731581.

[Glycogen degradation, glycogen => glucose-6P (module M00855, complete in this genome)]
Step 1: Starch <=> D-Glucose 1-phosphate. Starch + Orthophosphate <=> Amylose + D-Glucose 1-phosphate (R02111, EC 2.4.1.1). Catalysed by glycogen phosphorylase: PYGM (102444403), PYGL (102462331); glycogen debranching enzyme: AGL (102446584).
Step 2: D-Glucose 1-phosphate <=> D-Glucose 6-phosphate (R08639, EC 5.4.2.2). Catalysed by phosphoglucomutase: PGM1 (102456218).

[GDP-L-Fuc biosynthesis, GDP-Man => GDP-L-Fuc (module M01016, complete in this genome)]
Step 1: GDP-mannose <=> GDP-4-dehydro-6-deoxy-D-mannose. GDP-mannose <=> GDP-4-dehydro-6-deoxy-D-mannose + H2O (R00888, EC 4.2.1.47). Catalysed by GDPmannose 4,6-dehydratase: GMDS (102461704).
Step 2: GDP-4-dehydro-6-deoxy-D-mannose <=> GDP-L-fucose. GDP-L-fucose + NADP+ <=> GDP-4-dehydro-6-deoxy-D-mannose + NADPH + H+ (R05692, EC 1.1.1.271). Catalysed by GDP-L-fucose synthase: GFUS (102459583).

[Bile acid biosynthesis, cholesterol => cholate/chenodeoxycholate (module M00104, partly present)]
Step 1: Cholesterol <=> 7alpha-Hydroxycholesterol. Cholesterol + Oxygen + [Reduced NADPH---hemoprotein reductase] <=> 7alpha-Hydroxycholesterol + [Oxidized NADPH---hemoprotein reductase] + H2O (R01463, EC 1.14.14.23). Catalysed by cholesterol 7alpha-monooxygenase: CYP7A1 (102457003).
Step 2: 7alpha-Hydroxycholesterol <=> 7alpha-Hydroxycholest-4-en-3-one. 7alpha-Hydroxycholesterol + NAD+ <=> 7alpha-Hydroxycholest-4-en-3-one + NADH + H+ (R04263, EC 1.1.1.181). Catalysed by cholest-5-ene-3beta,7alpha-diol 3beta-dehydrogenase: 102456594, HSD3B7 (102460382).
Step 3: 7alpha-Hydroxycholest-4-en-3-one <=> 4-Cholesten-7alpha,12alpha-diol-3-one. 7alpha-Hydroxycholest-4-en-3-one + [Reduced NADPH---hemoprotein reductase] + Oxygen <=> 4-Cholesten-7alpha,12alpha-diol-3-one + [Oxidized NADPH---hemoprotein reductase] + H2O (R04826, EC 1.14.14.139). Catalysed by sterol 12-alpha-hydroxylase: CYP8B1 (102444673).
Step 4: 4-Cholesten-7alpha,12alpha-diol-3-one <=> 7alpha,12alpha-Dihydroxy-5beta-cholestan-3-one. 7alpha,12alpha-Dihydroxy-5beta-cholestan-3-one + NADP+ <=> 4-Cholesten-7alpha,12alpha-diol-3-one + NADPH + H+ (R04823, EC 1.3.1.3). Catalysed by 3-oxo-5-beta-steroid 4-dehydrogenase: AKR1D1 (102453451).
Step 5: 7alpha,12alpha-Dihydroxy-5beta-cholestan-3-one <=> 3alpha,7alpha,12alpha-Trihydroxy-5beta-cholestane. Reaction R04824 or R04825. No gene is listed for this step.
Step 6: 3alpha,7alpha,12alpha-Trihydroxy-5beta-cholestane <=> 3alpha,7alpha,12alpha,26-Tetrahydroxy-5beta-cholestane. Reaction R04807. No gene is listed for this step.
Step 7: 3alpha,7alpha,12alpha,26-Tetrahydroxy-5beta-cholestane <=> 3alpha,7alpha,12alpha-Trihydroxy-5beta-cholestan-26-al. Reaction R08759. No gene is listed for this step.
Step 8: 3alpha,7alpha,12alpha-Trihydroxy-5beta-cholestan-26-al <=> 3alpha,7alpha,12alpha-Trihydroxy-5beta-cholestanoate. Reaction R08761. No gene is listed for this step.
Step 9: 3alpha,7alpha,12alpha-Trihydroxy-5beta-cholestanoate <=> (25R)-3alpha,7alpha,12alpha-Trihydroxy-5beta-cholestan-26-oyl-CoA. Reaction R08733. No gene is listed for this step.
Step 10: (25R)-3alpha,7alpha,12alpha-Trihydroxy-5beta-cholestan-26-oyl-CoA <=> (25S)-3alpha,7alpha,12alpha-Trihydroxy-5beta-cholestan-26-oyl-CoA (R08734, EC 5.1.99.4). Catalysed by alpha-methylacyl-CoA racemase: AMACR (102451485).
Step 11: (25S)-3alpha,7alpha,12alpha-Trihydroxy-5beta-cholestan-26-oyl-CoA <=> (24E)-3alpha,7alpha,12alpha-Trihydroxy-5beta-cholest-24-enoyl-CoA. Reaction R08735 (ACOX2), as in step 1 of module M00862.
Step 12: (24E)-3alpha,7alpha,12alpha-Trihydroxy-5beta-cholest-24-enoyl-CoA <=> (24R,25R)-3alpha,7alpha,12alpha,24-Tetrahydroxy-5beta-cholestanoyl-CoA. Reaction R04813 (HSD17B4), as in step 2 of module M00862.
Step 13: (24R,25R)-3alpha,7alpha,12alpha,24-Tetrahydroxy-5beta-cholestanoyl-CoA <=> 3alpha,7alpha,12alpha-Trihydroxy-5beta-24-oxocholestanoyl-CoA. Reaction R04812 (HSD17B4), as in step 3 of module M00862.
Step 14: 3alpha,7alpha,12alpha-Trihydroxy-5beta-24-oxocholestanoyl-CoA <=> Choloyl-CoA. Reaction R03719 (SCP2), as in step 4 of module M00862.
Step 15: Choloyl-CoA <=> Cholic acid. Choloyl-CoA + H2O <=> Cholic acid + CoA (R07296, EC 3.1.2.27). Catalysed by bile acid-CoA:amino acid N-acyltransferase: BAAT (102447700), 102461463, 102461871; acyl-CoA thioesterase 8: ACOT8 (102459959).
Step 16: From the product of step 2: 7alpha-Hydroxycholest-4-en-3-one <=> 7alpha-Hydroxy-5beta-cholestan-3-one. 7alpha-Hydroxy-5beta-cholestan-3-one + NADP+ <=> 7alpha-Hydroxycholest-4-en-3-one + NADPH + H+ (R04817, EC 1.3.1.3). Catalysed by 3-oxo-5-beta-steroid 4-dehydrogenase: AKR1D1.
Step 17: 7alpha-Hydroxy-5beta-cholestan-3-one <=> 3alpha,7alpha-Dihydroxy-5beta-cholestane. Reaction R04818 or R04819. No gene is listed for this step.
Step 18: 3alpha,7alpha-Dihydroxy-5beta-cholestane <=> 3alpha,7alpha,26-Trihydroxy-5beta-cholestane. Reaction R04806. No gene is listed for this step.
Step 19: 3alpha,7alpha,26-Trihydroxy-5beta-cholestane <=> 3alpha,7alpha-Dihydroxy-5beta-cholestan-26-al. Reaction R08758. No gene is listed for this step.
Step 20: 3alpha,7alpha-Dihydroxy-5beta-cholestan-26-al <=> 3alpha,7alpha-Dihydroxy-5beta-cholestanate. Reaction R08760. No gene is listed for this step.
Step 21: 3alpha,7alpha-Dihydroxy-5beta-cholestanate <=> (25R)-3alpha,7alpha-Dihydroxy-5beta-cholestanoyl-CoA. Reaction R08738. No gene is listed for this step.
Step 22: (25R)-3alpha,7alpha-Dihydroxy-5beta-cholestanoyl-CoA <=> (25S)-3alpha,7alpha-Dihydroxy-5beta-cholestanoyl-CoA (R08739, EC 5.1.99.4). Catalysed by alpha-methylacyl-CoA racemase: AMACR.
Step 23: (25S)-3alpha,7alpha-Dihydroxy-5beta-cholestanoyl-CoA <=> (24E)-3alpha,7alpha-Dihydroxy-5beta-cholest-24-enoyl-CoA. Reaction R08740 (ACOX2), as in step 5 of module M00862.
Step 24: (24E)-3alpha,7alpha-Dihydroxy-5beta-cholest-24-enoyl-CoA <=> (24R,25R)-3alpha,7alpha,24-Trihydroxy-5beta-cholestanoyl-CoA. Reaction R04809 (HSD17B4), as in step 6 of module M00862.
Step 25: (24R,25R)-3alpha,7alpha,24-Trihydroxy-5beta-cholestanoyl-CoA <=> 3alpha,7alpha-Dihydroxy-5beta-24-oxocholestanoyl-CoA. Reaction R04810 (HSD17B4), as in step 7 of module M00862.
Step 26: 3alpha,7alpha-Dihydroxy-5beta-24-oxocholestanoyl-CoA <=> Chenodeoxycholoyl-CoA. Reaction R04811 (SCP2), as in step 8 of module M00862.
Step 27: Chenodeoxycholoyl-CoA <=> Chenodeoxycholate. Chenodeoxycholate + CoA <=> Chenodeoxycholoyl-CoA + H2O (R03974, EC 3.1.2.27). Catalysed by bile acid-CoA:amino acid N-acyltransferase: BAAT, 102461463, 102461871; acyl-CoA thioesterase 8: ACOT8.

[Cholesterol biosynthesis, FPP => cholesterol (module M00101, partly present)]
Step 1: trans,trans-Farnesyl diphosphate <=> Presqualene diphosphate. 2 trans,trans-Farnesyl diphosphate <=> Diphosphate + Presqualene diphosphate (R00702, EC 2.5.1.21). Catalysed by farnesyl-diphosphate farnesyltransferase: FDFT1 (102453225), 102453483.
Step 2: Presqualene diphosphate <=> Squalene. Presqualene diphosphate + NADPH + H+ <=> Diphosphate + Squalene + NADP+ (R02872, EC 2.5.1.21). Catalysed by farnesyl-diphosphate farnesyltransferase: FDFT1, 102453483.
Step 3: Squalene <=> (S)-2,3-Epoxysqualene. Squalene + Oxygen + [Reduced NADPH---hemoprotein reductase] <=> (S)-2,3-Epoxysqualene + [Oxidized NADPH---hemoprotein reductase] + H2O (R02874, EC 1.14.14.17). Catalysed by squalene monooxygenase: SQLE (102444614).
Step 4: (S)-2,3-Epoxysqualene <=> Lanosterol. Reaction R03199. No gene is listed for this step.
Step 5: Lanosterol <=> 4,4-Dimethyl-5alpha-cholesta-8,14,24-trien-3beta-ol. Lanosterol + 3 [Reduced NADPH---hemoprotein reductase] + 3 Oxygen <=> 4,4-Dimethyl-5alpha-cholesta-8,14,24-trien-3beta-ol + Formate + 3 [Oxidized NADPH---hemoprotein reductase] + 4 H2O (R05640, EC 1.14.14.154). Catalysed by sterol 14alpha-demethylase: CYP51A1 (102445540).
Step 6: 4,4-Dimethyl-5alpha-cholesta-8,14,24-trien-3beta-ol <=> 14-Demethyllanosterol. 14-Demethyllanosterol + NADP+ <=> 4,4-Dimethyl-5alpha-cholesta-8,14,24-trien-3beta-ol + NADPH + H+ (R05639, EC 1.3.1.70). Catalysed by Delta14-sterol reductase: TM7SF2 (102456010); Delta14-sterol reductase (lamin-B receptor): LBR (102454363).
Step 7: 14-Demethyllanosterol <=> 4alpha-Methylzymosterol-4-carboxylate. 14-Demethyllanosterol + 6 Ferrocytochrome b5 + 3 Oxygen + 6 H+ <=> 4alpha-Methylzymosterol-4-carboxylate + 6 Ferricytochrome b5 + 4 H2O (R07509, EC 1.14.18.9). Catalysed by methylsterol monooxygenase: MSMO1 (102449794).
Step 8: 4alpha-Methylzymosterol-4-carboxylate <=> 3-Keto-4-methylzymosterol. 4alpha-Methylzymosterol-4-carboxylate + NADP+ <=> 3-Keto-4-methylzymosterol + NADPH + H+ + CO2 (R07494, EC 1.1.1.170). Catalysed by sterol-4alpha-carboxylate 3-dehydrogenase (decarboxylating): ZNF185 (102446000), NSDHL (102447619).
Step 9: 3-Keto-4-methylzymosterol <=> 4alpha-Methylzymosterol. 3-Keto-4-methylzymosterol + NADPH + H+ <=> 4alpha-Methylzymosterol + NADP+ (R07495, EC 1.1.1.270). Catalysed by 17beta-estradiol 17-dehydrogenase / 3beta-hydroxysteroid 3-dehydrogenase: HSD17B7 (102461698).
Step 10: 4alpha-Methylzymosterol <=> 4alpha-Carboxy-5alpha-cholesta-8,24-dien-3beta-ol. 4alpha-Methylzymosterol + 6 Ferrocytochrome b5 + 3 Oxygen + 6 H+ <=> 4alpha-Carboxy-5alpha-cholesta-8,24-dien-3beta-ol + 6 Ferricytochrome b5 + 4 H2O (R12403, EC 1.14.18.9). Catalysed by methylsterol monooxygenase: MSMO1.
Step 11: 4alpha-Carboxy-5alpha-cholesta-8,24-dien-3beta-ol <=> Zymosterone. 4alpha-Carboxy-5alpha-cholesta-8,24-dien-3beta-ol + NADP+ <=> Zymosterone + NADPH + H+ + CO2 (R12404, EC 1.1.1.170). Catalysed by sterol-4alpha-carboxylate 3-dehydrogenase (decarboxylating): ZNF185, NSDHL.
Step 12: Zymosterone <=> Zymosterol. Zymosterone + NADPH + H+ <=> Zymosterol + NADP+ (R12405, EC 1.1.1.270). Catalysed by 17beta-estradiol 17-dehydrogenase / 3beta-hydroxysteroid 3-dehydrogenase: HSD17B7.
Step 13: Zymosterol <=> 5alpha-Cholest-8-en-3beta-ol. Zymosterol + NADPH + H+ <=> 5alpha-Cholest-8-en-3beta-ol + NADP+ (R07498, EC 1.3.1.72). Catalysed by Delta24-sterol reductase: DHCR24 (102450985).
Step 14: 5alpha-Cholest-8-en-3beta-ol <=> Lathosterol. Lathosterol <=> 5alpha-Cholest-8-en-3beta-ol (R03353, EC 5.3.3.5). Catalysed by cholestenol Delta-isomerase: EBP (102461665).
Step 15: Lathosterol <=> 7-Dehydrocholesterol. Lathosterol + 2 Ferrocytochrome b5 + Oxygen + 2 H+ <=> 7-Dehydrocholesterol + 2 Ferricytochrome b5 + 2 H2O (R07215, EC 1.14.19.20). Catalysed by Delta7-sterol 5-desaturase: SC5D (102463426).
Step 16: 7-Dehydrocholesterol <=> Cholesterol. Cholesterol + NAD+ <=> 7-Dehydrocholesterol + NADH + H+ (R01451, EC 1.3.1.21). Catalysed by 7-dehydrocholesterol reductase: DHCR7 (102459270). Alternatively: Cholesterol + NADP+ <=> 7-Dehydrocholesterol + NADPH + H+ (R01456, EC 1.3.1.21). Catalysed by 7-dehydrocholesterol reductase: DHCR7.

[Citrate cycle (TCA cycle, Krebs cycle) (module M00009, partly present)]
Step 1: Acetyl-CoA + Oxaloacetate <=> Citrate. Reaction R00351 (CS), as in step 1 of module M00010.
Step 2: Citrate <=> Isocitrate. Reaction R01325 (ACO1, ACO2), as in step 2 of module M00010. Then: Reaction R01900 (ACO1, ACO2), as in step 2 of module M00010. Alternatively: Reaction R01324 (ACO1, ACO2), as in step 2 of module M00010.
Step 3: Isocitrate <=> 2-Oxoglutarate. Reaction R01899 (IDH1, IDH2), as in step 3 of module M00010. Then: Reaction R00268 (IDH1, IDH2), as in step 3 of module M00010. Alternatively: Reaction R00267 (IDH1, IDH2), as in step 3 of module M00010. Alternatively: Reaction R00709 (IDH3B, IDH3A), as in step 3 of module M00010.
Step 4: 2-Oxoglutarate + Enzyme N6-(lipoyl)lysine => [Dihydrolipoyllysine-residue succinyltransferase] S-succinyldihydrolipoyllysine. 2-Oxoglutarate + Thiamin diphosphate <=> 3-Carboxy-1-hydroxypropyl-ThPP + CO2 (R00621, EC 1.2.4.2). Catalysed by 2-oxoglutarate dehydrogenase E1 component: OGDH (102446347), OGDHL (102450047). Then: 3-Carboxy-1-hydroxypropyl-ThPP + Enzyme N6-(lipoyl)lysine <=> [Dihydrolipoyllysine-residue succinyltransferase] S-succinyldihydrolipoyllysine + Thiamin diphosphate (R03316, EC 1.2.4.2). Catalysed by 2-oxoglutarate dehydrogenase E1 component: OGDH, OGDHL. Alternatively: 2-Oxoglutarate + Enzyme N6-(lipoyl)lysine <=> [Dihydrolipoyllysine-residue succinyltransferase] S-succinyldihydrolipoyllysine + CO2 (R01700, EC 1.2.4.2). Catalysed by 2-oxoglutarate dehydrogenase E1 component: OGDH, OGDHL.
Step 5: [Dihydrolipoyllysine-residue succinyltransferase] S-succinyldihydrolipoyllysine => Succinyl-CoA + Enzyme N6-(dihydrolipoyl)lysine. Succinyl-CoA + Enzyme N6-(dihydrolipoyl)lysine <=> CoA + [Dihydrolipoyllysine-residue succinyltransferase] S-succinyldihydrolipoyllysine (R02570, EC 2.3.1.61). Catalysed by 2-oxoglutarate dehydrogenase E2 component (dihydrolipoamide succinyltransferase): DLST.
Step 6: Enzyme N6-(dihydrolipoyl)lysine <=> Enzyme N6-(lipoyl)lysine. Reaction R07618 (DLD), as in step 7 of module M00032.
Step 7: Succinyl-CoA <=> Succinate. GTP + Succinate + CoA <=> GDP + Orthophosphate + Succinyl-CoA (R00432, EC 6.2.1.4). Catalysed by succinyl-CoA synthetase alpha subunit: SUCLG1 (102463170); succinyl-CoA synthetase beta subunit: SUCLA2 (102444676), SUCLG2 (102446989). Alternatively: ITP + Succinate + CoA <=> IDP + Orthophosphate + Succinyl-CoA (R00727, EC 6.2.1.4). Catalysed by succinyl-CoA synthetase alpha subunit: SUCLG1; succinyl-CoA synthetase beta subunit: SUCLA2, SUCLG2.
Step 8: Succinate <=> Fumarate. Quinone + Succinate <=> Hydroquinone + Fumarate (R02164, EC 1.3.5.1). Catalysed by succinate dehydrogenase (ubiquinone) iron-sulfur subunit: SDHB (102445790); succinate dehydrogenase (ubiquinone) cytochrome b560 subunit: SDHC (102446091); succinate dehydrogenase (ubiquinone) membrane anchor subunit: 102453028.
Step 9: Fumarate <=> (S)-Malate. (S)-Malate <=> Fumarate + H2O (R01082, EC 4.2.1.2). Catalysed by fumarate hydratase, class II: FH (102455429).
Step 10: (S)-Malate <=> Oxaloacetate. (S)-Malate + NAD+ <=> Oxaloacetate + NADH + H+ (R00342, EC 1.1.1.37). Catalysed by malate dehydrogenase: MDH1 (102463290); malate dehydrogenase: MDH2 (102446255).

[O-glycan biosynthesis, mannose type (core M3) (module M00872, partly present)]
Step 1: Dolichyl phosphate D-mannose + [Protein]-L-serine <=> (Man)1 (Ser/Thr)1. Dolichyl phosphate D-mannose + [Protein]-L-serine <=> Dolichyl phosphate + G13027 (R07620, EC 2.4.1.109). Catalysed by dolichyl-phosphate-mannose-protein mannosyltransferase: POMT1 (102459251), POMT2 (102463352).
Step 2: (Man)1 (Ser/Thr)1 <=> (GlcNAc)1 (Man)1 (Ser/Thr)1. UDP-N-acetyl-D-glucosamine + G13027 <=> UDP + G13087 (R11407, EC 2.4.1.312). Catalysed by protein O-mannose beta-1,4-N-acetylglucosaminyltransferase: POMGNT2 (102454469).
Step 3: (GlcNAc)1 (Man)1 (Ser/Thr)1 <=> O-mannose core M3. G13087 + UDP-N-acetyl-D-galactosamine <=> O-mannose core M3 + UDP (R12292, EC 2.4.1.313). Catalysed by beta-1,3-N-acetylgalactosaminyltransferase 2: B3GALNT2 (102458995).
Step 4: O-mannose core M3 <=> Phospho-core M3. O-mannose core M3 + ATP <=> Phospho-core M3 + ADP (R12293, EC 2.7.1.183). Catalysed by glycoprotein-mannosyl O6-kinase: POMK (102445972).
Step 5: New starting compound: CTP + D-Ribitol 5-phosphate <=> CDP-ribitol. CTP + D-Ribitol 5-phosphate <=> Diphosphate + CDP-ribitol (R02921, EC 2.7.7.40). Catalysed by D-ribitol-5-phosphate cytidylyltransferase: CRPPA (102443797).
Step 6: CDP-ribitol + Phospho-core M3 <=> (GalNAc)1 (GlcNAc)1 (Man)1 (Rib-ol)1 (P)2 (Ser/Thr)1. Phospho-core M3 + CDP-ribitol <=> G13093 + CMP (R12294, EC 2.7.8.-). Catalysed by fukutin: FKTN (102449717).
Step 7: (GalNAc)1 (GlcNAc)1 (Man)1 (Rib-ol)1 (P)2 (Ser/Thr)1 <=> (GalNAc)1 (GlcNAc)1 (Man)1 (Rib-ol)2 (P)3 (Ser/Thr)1. G13093 + CDP-ribitol <=> G13094 + CMP (R12295, EC 2.7.8.-). Catalysed by fukutin-related protein: FKRP (102456705).
Step 8: (GalNAc)1 (GlcNAc)1 (Man)1 (Rib-ol)2 (P)3 (Ser/Thr)1 <=> (GalNAc)1 (GlcNAc)1 (Man)1 (Rib-ol)2 (Xyl)1 (P)3 (Ser/Thr)1. UDP-D-xylose + G13094 <=> UDP + G13095 (R12244, EC 2.4.2.61). Catalysed by alpha-dystroglycan beta1,4-xylosyltransferase: RXYLT1 (102459090).
Step 9: (GalNAc)1 (GlcNAc)1 (Man)1 (Rib-ol)2 (Xyl)1 (P)3 (Ser/Thr)1 <=> (GalNAc)1 (GlcA)1 (GlcNAc)1 (Man)1 (Rib-ol)2 (Xyl)1 (P)3 (Ser/Thr)1. Reaction R12296. No gene is listed for this step.
Step 10: (GalNAc)1 (GlcA)1 (GlcNAc)1 (Man)1 (Rib-ol)2 (Xyl)1 (P)3 (Ser/Thr)1 <=> (GalNAc)1 (GlcA)1 (GlcNAc)1 (Man)1 (Rib-ol)2 (Xyl)2 (P)3 (Ser/Thr)1. G13096 + UDP-D-xylose <=> G13097 + UDP (R12297, EC 2.4.2.-). Catalysed by glycosyltransferase-like protein LARGE: LARGE1 (102443468), LARGE2 (102452146).
